Nitrogen metabolism in Clostridium botulinum A str ATCC 3502
Subsystem of EMBL GEMs Clostridium botulinum A str ATCC 3502, a genome-scale metabolic model of Clostridium botulinum A str ATCC 3502. It holds 6 reactions and 5 genes.
The model file names no subsystems; reactions are grouped by the subsystem or pathway that their identifiers have in BiGG, VMH, KEGG or MetaCyc, so a group may be only a fragment of its pathway.

1. Allantoinase (ALLTN), EC 3.5.2.5
   Allantoin + H2O → Allantoate + H+  (cytosol)
   Genes: YP_001253345.1

2. Carbamate kinase (CBMKr), EC 2.7.2.2
   ATP + CO2 + Ammonium ⇌ ADP + Carbamoyl phosphate + 2 H+  (cytosol)
   Genes: YP_001255090.1

3. Nitrate reductase (Ubiquinol-8) (NO3R1bpp)
   Ubiquinol-8 [cytosol] + Nitrate [periplasm] → Ubiquinone-8 [cytosol] + H2O [periplasm] + Nitrite [periplasm]

4. Nitrite Reductase (Ubiquinole-8, periplasm) (NTRIR3pp)
   3 Ubiquinol-8 [cytosol] + 2 H+ [periplasm] + Nitrite [periplasm] → 3 Ubiquinone-8 [cytosol] + 2 H2O [periplasm] + Ammonium [periplasm]

5. Nitric oxide reductase (rubredoxin) (NORRDX)
   2 H+ + 2 Nitric oxide + 2 Rubredoxin reduced → H2O + Nitrous oxide + 2 Rubredoxin oxidized  (cytosol)
   Genes: (YP_001253199.1 and YP_001255571.1) or (YP_001253199.1 and YP_001255703.1)

6. Ureidoglycolate hydrolase (UGLYCH), EC 3.5.3.19
   2 H+ + H2O + (-)-Ureidoglycolate → CO2 + Glyoxylate + 2 Ammonium  (cytosol)